Nucleotide sugar metabolism in Streptococcus thermophilus JIM 8232
Subsystem of AGORA2 Streptococcus thermophilus JIM 8232, a genome-scale metabolic model of Streptococcus thermophilus JIM 8232, version 2.01. It holds 3 reactions and 6 genes.

1. Glucose-1-Phosphate Thymidylyltransferase, EC 2.7.7.24
   dTTP + D-Glucose 1-phosphate + H+ → dTDP-glucose(2-) + Diphosphate  (cytosol)
   Genes: WP_011681286.1 or STH8232_RS06335
   MetaNetX MNXR69063

2. DTDPglucose 4, 6-Dehydratase, EC 4.2.1.46
   dTDP-glucose(2-) → dTDP-4-dehydro-6-deoxy-alpha-D-glucose(2-) + H2O  (cytosol)
   Genes: rfbB or STH8232_RS06325
   MetaNetX MNXR5009

3. ATP:D-ribose-5-phosphate 1-phosphotransferase
   ATP + alpha-D-Ribose 5-phosphate ⇌ ADP + H+ + D-Ribose 1,5-bisphosphate  (cytosol)
   Genes: H0506_RS03745 or STH8232_RS04150